Citrate cycle (TCA cycle) in an organism or community that the file does not name
Subsystem of allOutput (diCenzo-GC/S_meliloti_pSymA_swapping), a genome-scale metabolic model of an organism or community that the file does not name. It holds 12 reactions and 10 genes.
The model file names no subsystems; reactions are grouped by the subsystem or pathway that their identifiers have in BiGG, VMH, KEGG or MetaCyc, so a group may be only a fragment of its pathway.

- ATP + Pyruvate + H2CO3 <-> H+ + Phosphate + ADP + Oxaloacetate in the cytosol. Pyruvate:carbon-dioxide ligase (ADP-forming) (EC 6.4.1.1), encoded by Annotated_BL225C.CDS.10183.
- NAD + L-Malate <-> NADH + H+ + Oxaloacetate in the cytosol. (S)-malate:NAD+ oxidoreductase (EC 1.1.1.299, 1.1.1.37), encoded by Annotated_BL225C.CDS.10017.
- H2O + Acetyl-CoA + Oxaloacetate -> CoA + H+ + Citrate in the cytosol. Citrate oxaloacetate-lyase ((pro-3S)-CH2COO- -> acetyl-CoA) (EC 2.3.3.1, 2.3.3.16, 2.3.3.3), encoded by Annotated_BL225C.CDS.8281.
- Citrate <-> H2O + cis-Aconitate in the cytosol. citrate hydro-lyase (EC 4.2.1.3, 4.2.1.4), encoded by Annotated_BL225C.CDS.10136.
- Isocitrate <-> H2O + cis-Aconitate in the cytosol. isocitrate hydro-lyase (EC 4.2.1.3), encoded by Annotated_BL225C.CDS.10136.
- CoA + ATP + Succinate <-> Phosphate + ADP + Succinyl-CoA in the cytosol. Succinate:CoA ligase (ADP-forming) (EC 6.2.1.5), encoded by Annotated_BL225C.CDS.10016 and Annotated_BL225C.CDS.10015.
- Succinyl-CoA + Dihydrolipoamide <-> CoA + S-Succinyldihydrolipoamide in the cytosol. succinyl-CoA:enzyme N6-(dihydrolipoyl)lysine S-succinyltransferase (EC 2.3.1.61), encoded by Annotated_BL225C.CDS.10013 and Annotated_BL225C.CDS.10014.
- L-Malate <-> H2O + Fumarate in the cytosol. (S)-Malate hydro-lyase (EC 4.2.1.2), encoded by Annotated_BL225C.CDS.8744.
- NADP + Isocitrate <-> NADPH + H+ + Oxalosuccinate in the cytosol. Isocitrate:NADP+ oxidoreductase (decarboxylating) (EC 1.1.1.42), encoded by Annotated_BL225C.CDS.8678.
- H+ + Oxalosuccinate -> CO2 + 2-Oxoglutarate in the cytosol. Oxalosuccinate:NADP+ oxidoreductase (decarboxylating) (EC 1.1.1.42, 4.1.1.-), encoded by Annotated_BL225C.CDS.8678.
- TPP + H+ + 2-Oxoglutarate -> CO2 + 3-Carboxy-1-hydroxypropyl-ThPP in the cytosol. 2-Oxoglutarate:Thiamin diphosphate 2-oxidoreductase(decarboxylating (EC 1.2.4.2), encoded by Annotated_BL225C.CDS.10014.
- 3-Carboxy-1-hydroxypropyl-ThPP + Lipoamide -> TPP + S-Succinyldihydrolipoamide in the cytosol. 3-Carboxy-1-hydroxypropyl-ThPP:lipoamde (EC 1.2.4.2), encoded by Annotated_BL225C.CDS.10014.

Genes: Annotated_BL225C.CDS.10183, Annotated_BL225C.CDS.8678, Annotated_BL225C.CDS.10017, Annotated_BL225C.CDS.8281, Annotated_BL225C.CDS.10016, Annotated_BL225C.CDS.10015, Annotated_BL225C.CDS.10014, Annotated_BL225C.CDS.8744, Annotated_BL225C.CDS.10136, Annotated_BL225C.CDS.10013